Cardiolipin Biosynthesis CL(22:5(7Z,10Z,13Z,16Z,19Z)/22:5(4Z,7Z,10Z,13Z,16Z)/18:4(6Z,9Z,12Z,15Z)/20:5(5Z,8Z,11Z,14Z,17Z)) (SMP0341061)

Organism: Mus musculus
Category: Metabolite Pathway / Metabolic

Reactions among these elements
1. Dihydroxyacetone phosphate + NADH => Glycerol 3-phosphate + NAD; catalyst: Glycerol-3-phosphate dehydrogenase [NAD(+)], cytoplasmic (Gpd1)
2. Clupanodonoyl-CoA + Glycerol 3-phosphate => Coenzyme A + LysoPA(22:5(7Z,10Z,13Z,16Z,19Z)/0:0); catalyst: Glycerol-3-phosphate acyltransferase (Gpam)
3. LysoPA(22:5(7Z,10Z,13Z,16Z,19Z)/0:0) + Osbondoyl-CoA => PA(22:5(7Z,10Z,13Z,16Z,19Z)/22:5(4Z,7Z,10Z,13Z,16Z)) + Coenzyme A; catalyst: 1-Acyl-sn-glycerol-3-phosphate acyltransferase epsilon (Agpat5)
4. Cytidine triphosphate + PA(22:5(7Z,10Z,13Z,16Z,19Z)/22:5(4Z,7Z,10Z,13Z,16Z)) => Pyrophosphate + CDP-DG(22:5(7Z,10Z,13Z,16Z,19Z)/22:5(4Z,7Z,10Z,13Z,16Z)); catalyst: Phosphatidate cytidylyltransferase 2 (Cds2)
5. CDP-DG(22:5(7Z,10Z,13Z,16Z,19Z)/22:5(4Z,7Z,10Z,13Z,16Z)) + Glycerol 3-phosphate => PGP(22:5(7Z,10Z,13Z,16Z,19Z)/22:5(4Z,7Z,10Z,13Z,16Z)) + Cytidine monophosphate; catalyst: CDP-diacylglycerol--glycerol-3-phosphate 3-phosphatidyltransferase, mitochondrial (Pgs1)

Proteins
Glycerol-3-phosphate dehydrogenase [NAD(+)], cytoplasmic (Gpd1, P13707); Glycerol-3-phosphate dehydrogenase [NAD(+)], cytoplasmic (Gpd1, Q5DTS5); 1-Acyl-sn-glycerol-3-phosphate acyltransferase epsilon (Agpat5, Q9D1E8); 1-acyl-sn-glycerol-3-phosphate acyltransferase epsilon (Agpat5, Q8CGN6); Phosphatidate cytidylyltransferase 2 (Cds2, Q99L43); Phosphatidate cytidylyltransferase 2 (Cds2, Q6NSU1); CDP-diacylglycerol--glycerol-3-phosphate 3-phosphatidyltransferase, mitochondrial (Pgs1, Q8BHF7); CDP-diacylglycerol--glycerol-3-phosphate 3-phosphatidyltransferase, mitochondrial (Pgs1, Q8R4R7); Phosphatidylglycerophosphatase and protein-tyrosine phosphatase 1 (Ptpmt1, Q66GT5); Phosphatidylglycerophosphatase and protein-tyrosine phosphatase 1 (Ptpmt1, Q9D622); Glycerol-3-phosphate acyltransferase; Cardiolipin synthase

Genes in the diagram
Gpam, Crls1

Metabolites
CDP-DG(22:5(7Z,10Z,13Z,16Z,19Z)/22:5(4Z,7Z,10Z,13Z,16Z)); Clupanodonoyl-CoA; Coenzyme A; Cytidine monophosphate; Cytidine triphosphate; Dihydroxyacetone phosphate; Glycerol 3-phosphate; Hydrogen Ion; LysoPA(22:5(7Z,10Z,13Z,16Z,19Z)/0:0); NAD; NADH; Osbondoyl-CoA; PA(22:5(7Z,10Z,13Z,16Z,19Z)/22:5(4Z,7Z,10Z,13Z,16Z)); PG(16:0/16:0); PGP(22:5(7Z,10Z,13Z,16Z,19Z)/22:5(4Z,7Z,10Z,13Z,16Z)); Phosphate; Pyrophosphate; Water

Description
Cardiolipin (CL) is an important component of the inner mitochondrial membrane where it constitutes about 20% of the total lipid composition. It is essential for the optimal function of numerous enzymes that are involved in mitochondrial energy metabolism (Wikipedia). Cardiolipin biosynthesis occurs mainly in the mitochondria, but there also exists an alternative synthesis route for CDP-diacylglycerol that takes place in the endoplasmic reticulum. This second route may supplement this pathway. All membrane-localized enzymes are coloured dark green in the image. First, dihydroxyacetone phosphate (or glycerone phosphate) from glycolysis is used by the cytosolic enzyme glycerol-3-phosphate dehydrogenase [NAD(+)] to synthesize sn-glycerol 3-phosphate. Second, the mitochondrial outer membrane enzyme glycerol-3-phosphate acyltransferase esterifies an acyl-group to the sn-1 position of sn-glycerol 3-phosphate to form 1-acyl-sn-glycerol 3-phosphate (lysophosphatidic acid or LPA). Third, the enzyme 1-acyl-sn-glycerol-3-phosphate acyltransferase converts LPA into phosphatidic acid (PA or 1,2-diacyl-sn-glycerol 3-phosphate) by esterifying an acyl-group to the sn-2 position of the glycerol backbone. PA is then transferred to the inner mitochondrial membrane to continue cardiolipin synthesis. Fourth, magnesium-dependent phosphatidate cytidylyltransferase catalyzes the conversion of PA into CDP-diacylglycerol. Fifth, CDP-diacylglycerol--glycerol-3-phosphate 3-phosphatidyltransferase synthesizes phosphatidylglycerophosphate (PGP). Sixth, phosphatidylglycerophosphatase and protein-tyrosine phosphatase dephosphorylates PGP to form phosphatidylglycerol (PG). Last, cardiolipin synthase catalyzes the synthesis of cardiolipin by transferring a phosphatidyl group from a second CDP-diacylglycerol to PG. It requires a divalent metal cation cofactor.

References
PMID 3027100, PMID 3755721, PMID 3015943, PMID 1721057, PMID 16682971, PMID 16141072